Cecum.out.p_ctg.gfa.seq.fa.len.linear.fa.bin.684 (ParkinsonLab/ChickenGIT_modeling): genome-scale metabolic model of an organism or community that the file does not name
File Cecum.out.p_ctg.gfa.seq.fa.len.linear.fa.bin.684.xml in the GitHub repository ParkinsonLab/ChickenGIT_modeling.
gapseq version: 1.4.0; Sequence DB md5sum: 954ab58 (2024-11-06, Bacteria)

The model has 1003 reactions, 963 metabolites and 176 genes. Metabolites by compartment: cytosol 837, extracellular space 123, periplasm 3.

Subsystems (reactions, genes):
- Reactions with no subsystem: 350, 25
- Exchange and demand reactions: 124, 0
- L-tryptophan degradation V (side chain pathway): 46, 6
- MUC-GLYCAN DEG: 44, 2
- ethanol degradation II: 43, 6
- pyruvate fermentation to isobutanol (engineered): 35, 8
- pyrimidine deoxyribonucleotides de novo biosynthesis I: 30, 10
- melibiose degradation: 30, 1
- pyrimidine deoxyribonucleotides de novo biosynthesis II: 29, 4
- pyrimidine deoxyribonucleotides de novo biosynthesis III: 28, 9
- methylglyoxal degradation III: 26, 4
- aromatic biogenic amine degradation (bacteria): 24, 1
- L-isoleucine biosynthesis I (from threonine): 23, 5
- octane oxidation: 23, 1
- hypotaurine degradation: 23, 1
- limonene degradation IV (anaerobic): 23, 1
- L-isoleucine biosynthesis III: 21, 4
- L-valine biosynthesis: 21, 4
- butanol and isobutanol biosynthesis (engineered): 21, 8
- L-valine degradation II: 20, 6
- 3-methylbutanol biosynthesis (engineered): 20, 6
- pyruvate fermentation to ethanol II: 18, 7
- acetylene degradation: 18, 6
- ethanolamine utilization: 18, 6
- (S)-propane-1,2-diol degradation: 18, 6
- pyrimidine deoxyribonucleotides biosynthesis from CTP: 17, 10
- ethanol degradation I: 17, 5
- heterolactic fermentation: 17, 5
- pyruvate fermentation to ethanol I: 17, 5
- pyruvate fermentation to ethanol III: 17, 5
- ppGpp biosynthesis: 16, 4
- L-isoleucine biosynthesis II: 15, 4
- L-isoleucine biosynthesis IV: 15, 4
- alpha-tomatine degradation: 15, 1
- pyrimidine deoxyribonucleotides dephosphorylation: 15, 1
- tunicamycin biosynthesis: 15, 1
- UTP and CTP de novo biosynthesis: 15, 3
- CMP phosphorylation: 14, 3
- guanosine ribonucleotides de novo biosynthesis: 14, 3
- guanine and guanosine salvage II: 14, 2
- purine deoxyribonucleosides salvage: 13, 4
- glycogen degradation I: 13, 6
- LNT-DEGRADATION: 13, 6
- methylerythritol phosphate pathway I: 13, 6
- methylerythritol phosphate pathway II: 13, 6
- pyrimidine deoxyribonucleotide phosphorylation: 12, 2
- adenosine deoxyribonucleotides de novo biosynthesis II: 12, 2
- guanosine deoxyribonucleotides de novo biosynthesis II: 12, 2
- guanosine deoxyribonucleotides de novo biosynthesis I: 12, 2
- adenosine deoxyribonucleotides de novo biosynthesis: 12, 2
- muropeptide degradation: 12, 1
- glycogen degradation II: 12, 5
- TCA cycle IV (2-oxoglutarate decarboxylase): 11, 3
- N10-formyl-tetrahydrofolate biosynthesis: 10, 3
- glycine cleavage: 9, 5
- L-valine degradation I: 9, 3
- di-trans,poly-cis-undecaprenyl phosphate biosynthesis: 9, 2
- tRNA charging: 9, 8
- pyruvate decarboxylation to acetyl CoA: 8, 7
- methylaspartate cycle: 8, 2
- glucosylglycerol biosynthesis: 8, 6
- D-galactose degradation I (Leloir pathway): 8, 3
- pyruvate fermentation to (R)-acetoin I: 7, 2
- pyruvate fermentation to (R)-acetoin II: 7, 2
- pyruvate fermentation to (S)-acetoin: 7, 2
- 2-oxoisovalerate decarboxylation to isobutanoyl-CoA: 7, 5
- 2-oxoglutarate decarboxylation to succinyl-CoA: 7, 5
- reductive glycine pathway of autotrophic CO2 fixation: 7, 3
- L-proline degradation I: 7, 2
- reductive TCA cycle I: 7, 1
- partial TCA cycle (obligate autotrophs): 7, 1
- TCA cycle V (2-oxoglutarate synthase): 7, 1
- TCA cycle VII (acetate-producers): 7, 1
- TCA cycle VI (Helicobacter): 7, 1
- TCA cycle I (prokaryotic): 7, 1
- PEPTIDOGLYCANSYN-PWY2: 7, 5
- anteiso-branched-chain fatty acid biosynthesis: 7, 3
- odd iso-branched-chain fatty acid biosynthesis: 7, 3
- even iso-branched-chain fatty acid biosynthesis: 7, 3
- NAD salvage pathway I (PNC VI cycle): 6, 3
- purine nucleobases degradation II (anaerobic): 6, 3
- L-isoleucine biosynthesis V: 6, 1
- L-arginine degradation I (arginase pathway): 6, 1
- ethylene biosynthesis II (microbes): 6, 1
- tetrahydrofolate biosynthesis: 6, 1
- FOLATE-SYN-GS1: 6, 1
- glycogen biosynthesis I (from ADP-D-Glucose): 6, 5
- starch biosynthesis: 6, 5
- L-leucine biosynthesis: 6, 2
- L-histidine biosynthesis: 6, 5
- L-isoleucine degradation I: 6, 2
- L-leucine degradation I: 6, 2
- lactose degradation III: 6, 1
- PWY-8187: 6, 2
- ethylene glycol degradation: 6, 3
- inulin degradation: 6, 1
- bile acids deconjugation: 6, 1
- EXC-STARCH-N27: 5, 11
- UDP-N-acetylmuramoyl-pentapeptide biosynthesis II (lysine-containing): 5, 4
- UDP-N-acetylmuramoyl-pentapeptide biosynthesis I (meso-diaminopimelate containing): 5, 4
- UDP-N-acetylmuramoyl-pentapeptide biosynthesis III (meso-diaminopimelate containing): 5, 4
- ethylene glycol biosynthesis (engineered): 5, 3
- dTDP-L-rhamnose biosynthesis: 5, 1
- glucose and glucose-1-phosphate degradation: 5, 1
- sucrose degradation II (sucrose synthase): 5, 1
- sucrose degradation IV (sucrose phosphorylase): 5, 1
- GDP-glucose biosynthesis: 5, 1
- streptomycin biosynthesis: 5, 1
- UDP-alpha-D-glucose biosynthesis I: 5, 1
- glycogen biosynthesis III (from alpha-maltose 1-phosphate): 5, 1
- CDP-6-deoxy-D-gulose biosynthesis: 5, 1
- L-arginine degradation VI (arginase 2 pathway): 5, 1
- L-proline biosynthesis I: 5, 1
- 4-nitrotoluene degradation I: 5, 1
- p-cymene degradation to p-cumate: 5, 1
- (-)-dehydrodiconiferyl alcohol degradation: 5, 1
- quinate degradation II: 5, 3
- NAD salvage pathway II (PNC IV cycle): 4, 2
- reductive acetyl coenzyme A pathway I (homoacetogenic bacteria): 4, 3
- urea cycle: 4, 4
- S-adenosyl-L-methionine salvage I: 4, 2
- PWY-6151-GS: 4, 2
- gluconeogenesis I: 4, 3
- D-xylose degradation IV: 4, 2
- L-methionine degradation II: 4, 1
- dimethyl sulfide biosynthesis from methionine: 4, 1
- 4-aminobutanoate degradation III: 4, 1
- pyruvate fermentation to butanol I: 4, 2
- erythritol biosynthesis I: 4, 2
- L-arginine biosynthesis II (acetyl cycle): 4, 4
- L-arabinose degradation I: 4, 2
- L-lactaldehyde degradation (anaerobic): 4, 2
- PWY-8440: 4, 2
- FUCDEGRA-NP: 4, 2
- iso-bile acids biosynthesis I: 4, 1
- bile acids 3-O-epimerization: 4, 1
- (aminomethyl)phosphonate degradation: 3, 2
- glyphosate degradation III: 3, 2
- ATP biosynthesis: 3, 6
- arsenate detoxification I: 3, 7
- L-carnitine degradation III: 3, 2
- glycine betaine degradation I: 3, 1
- L-threonine degradation I: 3, 2
- glycine betaine degradation III: 3, 1
- L-serine degradation: 3, 1
- acetate conversion to acetyl-CoA: 3, 0
- cis-genanyl-CoA degradation: 3, 0
- PWY-8328: 3, 0
- ammonia assimilation cycle III: 3, 1
- L-glutamine biosynthesis I: 3, 1
- ammonia assimilation cycle II: 3, 1
- L-aspartate degradation II (aerobic): 3, 1
- L-aspartate degradation III (anaerobic): 3, 1
- L-homocysteine biosynthesis: 3, 1
- S-methyl-5-thio-alpha-D-ribose 1-phosphate degradation II: 3, 1
- S-methyl-5-thio-alpha-D-ribose 1-phosphate degradation III: 3, 1
- peptidoglycan recycling I: 3, 2
- L-cysteine biosynthesis III (from L-homocysteine): 3, 1
- L-lysine degradation I: 3, 1
- L-lysine degradation X: 3, 1
- 2,4-dinitrotoluene degradation: 3, 1
- formate assimilation into 5,10-methylenetetrahydrofolate: 3, 2
- folate transformations I: 3, 2
- LWP-GS: 3, 2
- uracil degradation I (reductive): 3, 1
- thymine degradation: 3, 1
- biotin-carboxyl carrier protein assembly: 3, 1
- L-arginine biosynthesis III (via N-acetyl-L-citrulline): 3, 3
- L-arginine biosynthesis IV (archaebacteria): 3, 3
- ARGSYN-SUCC-PWY: 3, 3
- L-alanine biosynthesis I: 3, 1
- L-leucine degradation IV (Stickland reaction): 3, 1
- L-valine degradation III (oxidative Stickland reaction): 3, 1
- PWY-8184: 3, 1
- L-leucine degradation V (oxidative Stickland reaction): 3, 1
- adenine and adenosine salvage II: 3, 2
- L-proline degradation II (reductive Stickland reaction): 3, 4
- D-arabinose degradation I: 3, 2
- 1,3-dimethylbenzene degradation to 3-methylbenzoate: 3, 2
- 1,4-dimethylbenzene degradation to 4-methylbenzoate: 3, 2
- 3-chlorotoluene degradation II: 3, 2
- toluene degradation to benzoate: 3, 2
- pyrimidine deoxyribonucleosides degradation: 3, 1
- chorismate biosynthesis from 3-dehydroquinate: 3, 2
- pyridoxal 5'-phosphate biosynthesis I: 3, 1
- lipoate biosynthesis and incorporation II: 3, 1
- lipoate salvage I: 3, 1
- lipoate salvage II: 3, 1
- arsenate detoxification III (mycothiol): 2, 7
- oleandomycin activation/inactivation: 2, 6
- arsenate detoxification II: 2, 7
- roxarsone degradation I: 2, 7
- PI-ABC-TRANS: 2, 6
- NA-F0F1ATPSYN: 2, 6
- glutathione-peroxide redox reactions: 2, 1
- NAD salvage pathway III (to nicotinamide riboside): 2, 1
- adenosine ribonucleotides de novo biosynthesis: 2, 2
- L-methionine degradation I (to L-homocysteine): 2, 1
- S-adenosyl-L-methionine cycle II: 2, 1
- S-adenosyl-L-methionine biosynthesis: 2, 1
- NAD biosynthesis from 2-amino-3-carboxymuconate semialdehyde: 2, 1
- NAD de novo biosynthesis IV (anaerobic): 2, 1
- NAD de novo biosynthesis III: 2, 1
- NAD de novo biosynthesis I (from aspartate): 2, 1
- L-lactaldehyde degradation (aerobic): 2, 1
- lactate biosynthesis (archaea): 2, 1
- L-rhamnose degradation II: 2, 1
- L-malate degradation II: 2, 2
- protocatechuate degradation I (meta-cleavage pathway): 2, 2
- L-glutamate biosynthesis II: 2, 2
- L-glutamate degradation X: 2, 2
- trans-4-hydroxy-L-proline degradation II: 2, 3
- L-arabinose degradation III: 2, 2
- D-xylose degradation V: 2, 2
- purine nucleobases degradation I (anaerobic): 2, 2
- L-asparagine biosynthesis I: 2, 2
- 4-hydroxyphenylacetate degradation: 2, 1
- photorespiration II: 2, 1
- sucrose degradation III (sucrose invertase): 2, 1
- CDP-diacylglycerol biosynthesis II: 2, 1
- CDP-diacylglycerol biosynthesis I: 2, 1
- CDP-diacylglycerol biosynthesis III: 2, 1
- putrescine degradation I: 2, 1
- putrescine degradation IV: 2, 1
- putrescine degradation V: 2, 1
- purine ribonucleosides degradation: 2, 1
- 2'-deoxy-alpha-D-ribose 1-phosphate degradation: 2, 1
- mevalonate pathway II (archaea): 2, 0
- mono-trans, poly-cis decaprenyl phosphate biosynthesis: 2, 0
- bisabolene biosynthesis (engineered): 2, 0
- isoprene biosynthesis II (engineered): 2, 0
- mevalonate pathway I: 2, 0
- inosine 5'-phosphate degradation: 2, 1
- formaldehyde oxidation VII (THF pathway): 2, 1
- adenine and adenosine salvage III: 2, 1
- adenine salvage: 2, 1
- guanine and guanosine salvage: 2, 1
- xanthine and xanthosine salvage: 2, 1
- autoinducer AI-2 biosynthesis I: 2, 1
- autoinducer AI-2 biosynthesis II (Vibrio): 2, 1
- formaldehyde assimilation I (serine pathway): 2, 1
- trehalose degradation VI (periplasmic): 2, 1
- L-homoserine biosynthesis: 2, 1
- THRBIOSYN-GS: 2, 1
- 3-dehydroquinate biosynthesis I: 2, 2
- pyrimidine ribonucleosides degradation: 2, 1
- Entner-Doudoroff shunt: 2, 1
- pyrimidine deoxyribonucleosides salvage: 2, 1
- glycerol degradation III: 2, 2
- glycine betaine biosynthesis I (Gram-negative bacteria): 2, 1
- choline degradation I: 2, 1
- glycine betaine biosynthesis II (Gram-positive bacteria): 2, 1
- 1,2-propanediol biosynthesis from lactate (engineered): 2, 1
- m-cresol degradation: 2, 2
- 2,5-xylenol and 3,5-xylenol degradation: 2, 2
- L-lysine biosynthesis I: 2, 2
- L-lysine biosynthesis VI: 2, 2
- 4-nitrotoluene degradation II: 2, 1
- 4-chloronitrobenzene degradation: 2, 1
- 2-amino-3-carboxymuconate semialdehyde degradation to 2-hydroxypentadienoate: 2, 1
- 2-aminophenol degradation: 2, 1
- L-serine biosynthesis I: 2, 1
- proline to cytochrome bo oxidase electron transfer: 2, 2
- (5R)-carbapenem carboxylate biosynthesis: 2, 2
- ISOBILE-BIOSYN: 2, 1
- glycolate and glyoxylate degradation I: 1, 1
- pyruvate fermentation to acetoin III: 1, 2
- long chain fatty acid ester synthesis (engineered): 1, 2
- PWY2B4Q-9: 1, 6
- UTP and CTP dephosphorylation II: 1, 6
- UTP and CTP dephosphorylation I: 1, 6
- poly(ribitol phosphate) wall teichoic acid biosynthesis I (B. subtilis): 1, 6
- poly(ribitol phosphate) wall teichoic acid biosynthesis II (S. aureus): 1, 6
- poly(3-O-beta-D-glucopyranosyl-N-acetylgalactosamine 1-phosphate) wall teichoic acid biosynthesis: 1, 6
- molybdenum cofactor biosynthesis: 1, 6
- PWY-8421: 1, 6
- PWY-8422: 1, 6
- PWY-8423: 1, 6
- poly(glycerol phosphate) wall teichoic acid biosynthesis: 1, 6
- carbon tetrachloride degradation II: 1, 1
- guadinomine B biosynthesis: 1, 1
- methylglyoxal degradation VII: 1, 1
- methylgallate degradation: 1, 1
- L-alanine degradation II (to D-lactate): 1, 1
- L-glutamate degradation I: 1, 1
- L-glutamate degradation V (via hydroxyglutarate): 1, 1
- 4-aminobutanoate degradation V: 1, 1
- ethene biosynthesis IV (engineered): 1, 1
- L-glutamate degradation XI (reductive Stickland reaction): 1, 1
- L-glutamate biosynthesis III: 1, 1
- D-galacturonate degradation II: 1, 1
- D-galactarate degradation II: 1, 1
- D-glucarate degradation II: 1, 1
- D-glucuronate degradation II: 1, 1
- L-lyxonate degradation: 1, 1
- oxalate degradation IV: 1, 1
- Bifidobacterium shunt: 1, 1
- L-lysine fermentation to acetate and butanoate: 1, 1
- gallate degradation III (anaerobic): 1, 1
- acetate and ATP formation from acetyl-CoA I: 1, 1
- pyruvate fermentation to acetate II: 1, 1
- glycine degradation (Stickland reaction): 1, 1
- (S)-lactate fermentation to propanoate, acetate and hydrogen: 1, 1
- lactate fermentation to acetate, CO2 and hydrogen (Desulfovibrionales): 1, 1
- BIFIDOSHUNT2: 1, 1
- L-alanine degradation I: 1, 1
- ansatrienin biosynthesis: 1, 1
- PWY-8072: 1, 1
- L-asparagine biosynthesis II: 1, 2
- L-tryptophan biosynthesis: 1, 1
- TRPSYN-PWY2: 1, 1
- 1,2-dichloroethane degradation: 1, 0
- 4-aminobutanoate degradation I: 1, 1
- N-methylpyrrolidone degradation: 1, 1
- nicotine degradation I (pyridine pathway): 1, 1
- 4-aminobutanoate degradation II: 1, 1
- nicotine degradation II (pyrrolidine pathway): 1, 1
- L-methionine biosynthesis I: 1, 1
- L-cysteine degradation II: 1, 1
- S-(6-hydroxy-4-methylhexan-4-yl)-L-cysteinylglycine degradation: 1, 1
- 1,3-propanediol biosynthesis (engineered): 1, 1
- PWY3: 1, 1
- folate polyglutamylation: 1, 1
- pyrimidine nucleobases salvage I: 1, 1
- adenine and adenosine salvage I: 1, 1
- UMP biosynthesis I: 1, 1
- UMP biosynthesis II: 1, 1
- UMP biosynthesis III: 1, 1
- L-citrulline degradation: 1, 1
- L-ornithine degradation II (Stickland reaction): 1, 1
- ARGDEGRAD-PWY2: 1, 1
- mandelate degradation I: 1, 0
- D-phenylglycine degradation: 1, 0
- aminopropanol phosphate biosynthesis II: 1, 1
- L-threonine degradation III (to methylglyoxal): 1, 1
- L-threonine degradation II: 1, 1
- Entner-Doudoroff pathway III (semi-phosphorylative): 1, 1
- D-arabitol degradation: 1, 1
- xylitol degradation: 1, 1
- D-xylose degradation I: 1, 1
- tetrahydrofolate salvage from 5,10-methenyltetrahydrofolate: 1, 1
- GDP-mannose biosynthesis: 1, 1
- beta-(1,4)-mannan degradation: 1, 1
- beta-1,4-D-mannosyl-N-acetyl-D-glucosamine degradation: 1, 1
- shikimate degradation II: 1, 1
- L-ornithine biosynthesis I: 1, 1
- L-lysine degradation IV: 1, 1
- D-xylose degradation VI: 1, 1
- L-arabinose degradation V: 1, 1
- phenylethylamine degradation I: 1, 1
- L-phenylalanine degradation II (anaerobic): 1, 1
- phenylethylamine degradation II: 1, 1
- styrene degradation: 1, 1
- phenylethanol degradation: 1, 1
- phenylacetate degradation I (aerobic): 1, 2
- phenylacetate degradation II (anaerobic): 1, 2
- TYR-DEG-4HPAC: 1, 0
- L-lysine biosynthesis II: 1, 1
- catechol degradation to 2-hydroxypentadienoate II: 1, 1
- protocatechuate degradation III (para-cleavage pathway): 1, 1
- 4-amino-3-hydroxybenzoate degradation: 1, 1
- 2,3-dihydroxybenzoate degradation: 1, 1
- phenylmercury acetate degradation: 1, 1
- D-galactonate degradation: 1, 1
- coenzyme A biosynthesis I (prokaryotic): 1, 1
- gallate biosynthesis: 1, 1
- quinate degradation I: 1, 1
- L-arginine degradation VIII (arginine oxidase pathway): 1, 1
- L-arginine degradation IX (arginine:pyruvate transaminase pathway): 1, 1
- fucose degradation: 1, 1
- polyphosphate metabolism: 1, 0
- 5-aminoimidazole ribonucleotide biosynthesis I: 1, 1
- 5-aminoimidazole ribonucleotide biosynthesis II: 1, 1
- L-arginine degradation II (AST pathway): 1, 1
- trans-3-hydroxy-L-proline degradation: 1, 2
- thiazole component of thiamine diphosphate biosynthesis II: 1, 0
- thiazole component of thiamine diphosphate biosynthesis I: 1, 0
- THIAZOLE-SYN-GS1: 1, 0
- sulfoacetaldehyde degradation I: 1, 1
- sulfolactate degradation II: 1, 1
- L-lyxose degradation: 1, 1
- L-ascorbate degradation I (bacterial, anaerobic): 1, 1
- L-ascorbate degradation II (bacterial, aerobic): 1, 1
- S-methyl-5-thio-alpha-D-ribose 1-phosphate degradation I: 1, 1
- L-cysteine biosynthesis I: 1, 1
- acyl-[acyl-carrier protein] thioesterase pathway: 1, 1
- palmitoleate biosynthesis II (plants and bacteria): 1, 1
- palmitate biosynthesis II (type II fatty acid synthase): 1, 1
- cis-vaccenate biosynthesis: 1, 1
- stearate biosynthesis II (bacteria and plants): 1, 1
- palmitate biosynthesis I (type I fatty acid synthase): 1, 1
- palmitoleate biosynthesis I (from (5Z)-dodec-5-enoate): 1, 1
- bacterial bioluminescence: 1, 1
- mycobacterial sulfolipid biosynthesis: 1, 1
- PWY-8279: 1, 1
- stearate biosynthesis IV: 1, 1
- polymyxin resistance: 1, 1
- L-selenocysteine biosynthesis I (bacteria): 1, 1
- acetoin degradation: 1, 1
- L-malate degradation I: 1, 1
- NADP-RED-FD-NADH: 1, 1
- NA-TRANSLOCATING-RNF: 1, 4

Biomass reaction Bacterial Gram-positive biomass reaction: 36.5027 H2O + 0.0051655 TPP + 41.3099 ATP + 0.0051655 NAD + 0.0051655 GSH + 0.0051655 NADP + 0.0434227 UTP + 0.0051655 FAD + 0.131708 L-Methionine + 0.0051655 S-Adenosyl-L-methionine + 0.0051655 CoA + 0.25153 L-Serine + 0.302882 L-Glutamate + 0.302882 L-Glutamine + 0.065235 GTP + 0.310489 L-Alanine + 0.172124 L-Aspartate + 0.172124 L-Asparagine + 0.00729445 Sulfate + 0.0401912 CTP + 0.063239 L-Tryptophan + 0.0660919 L-Cysteine + 0.475006 Glycine + 0.0051655 Tetrahydrofolate + 0.0051655 10-Formyltetrahydrofolate + 0.216819 L-Threonine + 0.224427 L-Arginine + 0.403208 L-Leucine + 0.0142772 dATP + 0.0950963 L-Histidine + 0.357086 L-Valine + 0.186864 L-Proline + 0.0277901 dGTP + 0.0142772 TTP + 0.313818 L-Isoleucine + 0.0277901 dCTP + 0.00189232 Bactoprenyl diphosphate + 0.00729445 Zn2+ + 0.00729445 Co2+ + 0.00729445 fe3 + 0.00729445 Ca2+ + 0.00729445 Cu2+ + 0.00729445 Fe2+ + 0.00729445 K+ + 0.128855 L-Tyrosine + 0.0051655 ACP + 0.37563 L-Lysine + 0.204457 L-Phenylalanine + 0.00729445 Mg + 0.00729445 Cl- + 0.00729445 Mn2+ + 0.0051655 Putrescine + 0.0051655 Spermidine + 0.0051655 5-Methyltetrahydrofolate + 0.0051655 Pyridoxal phosphate + 0.0051655 Riboflavin + 0.0051655 Heme + 0.0051655 Calomide + 0.0051655 Siroheme + 0.00868943 Phosphatidylglycerol dioctadecanoyl + 0.00868943 Stearoylcardiolipin (B. subtilis) + 0.00868943 Diisoheptadecanoylphosphatidylglycerol + 0.00868943 Isoheptadecanoylcardiolipin (B. subtilis) + 0.00868943 Dianteisoheptadecanoylphosphatidylglycerol + 0.00868943 Anteisoheptadecanoylcardiolipin (B. subtilis) + 0.00868943 phosphatidylethanolamine dioctadecanoyl + 0.00868943 Dianteisoheptadecanoylphosphatidylethanolamine + 0.00868943 Diisoheptadecanoylphosphatidylethanolamine + 0.00189232 tcam + 0.00189232 Peptidoglycan polymer (n subunits) + 0.00189232 glycerol teichoic acid (n=45), linked, unsubstituted + 0.00189232 glycerol teichoic acid (n=45), linked, D-ala substituted + 0.00189232 glycerol teichoic acid (n=45), linked, glucose substituted + 0.00189232 Stearoyllipoteichoic acid (n=24), linked, unsubstituted + 0.00189232 Isoheptadecanoyllipoteichoic acid (n=24), linked, unsubstituted + 0.00189232 Anteisoheptadecanoyllipoteichoic acid (n=24), linked, unsubstituted + 0.00189232 Stearoyllipoteichoic acid (n=24), linked, glucose substituted + 0.00189232 Isoheptadecanoyllipoteichoic acid (n=24), linked, glucose substituted + 0.00189232 Anteisoheptadecanoyllipoteichoic acid (n=24), linked, glucose substituted + 0.00189232 Stearoyllipoteichoic acid (n=24), linked, N-acetyl-D-glucosamine + 0.00189232 Isoheptadecanoyllipoteichoic acid (n=24), linked, N-acetyl-D-glucosamine + 0.00189232 Anteisoheptadecanoyllipoteichoic acid (n=24), linked, N-acetyl-D-glucosamine + 0.00189232 Stearoyllipoteichoic acid (n=24), linked, D-alanine substituted + 0.00189232 Isoheptadecanoyllipoteichoic acid (n=24), linked, D-alanine substituted + 0.00189232 Anteisoheptadecanoyllipoteichoic acid (n=24), linked, D-alanine substituted => 0.285899 PPi + 41.2497 Phosphate + 41.257 H+ + 41.257 ADP + 0.0051655 apo-ACP + 0.0051655 Dimethylbenzimidazole + 0.0051655 Cobinamide + 0.00756929 Peptidoglycan polymer (n-1 subunits) + Biomass